Path2Models BMID000000140581: Tryptophan metabolism
Organism: Rhodopseudomonas palustris (strain BisB18)
19 reactions and 53 genes.
The model assigns no subsystems; reactions are grouped by the KEGG pathway of their KEGG reaction, so a group may be only a fragment of its pathway. Arrows are two-way because the pipeline did not curate directions.

1. (S)-3-Hydroxybutanoyl-CoA hydro-lyase (MNXR1863_i), EC 4.2.1.-, 4.2.1.116, 4.2.1.17, 4.2.1.55
   H2O + crotonoyl-CoA(4-) <=> (S)-3-hydroxybutanoyl-CoA(4-)  (intracellular)
   Genes: RPC_0344 or RPC_0735 or RPC_1036 or RPC_1738 or RPC_3092 or RPC_0858 or MetaCyc_GH3E_559_MONOMER or MetaCyc_GH3E_641_MONOMER or MetaCyc_GH3E_695_MONOMER or MetaCyc_GH3E_864_MONOMER or MetaCyc_GH3E_870_MONOMER or MetaCyc_GH3E_1049_MONOMER or MetaCyc_GH3E_1168_MONOMER or MetaCyc_GH3E_1761_MONOMER or MetaCyc_GH3E_2228_MONOMER or MetaCyc_GH3E_2728_MONOMER or MetaCyc_GH3E_4547_MONOMER
   KEGG R03026

2. (S)-3-Hydroxybutanoyl-CoA:NAD+ oxidoreductase (MNXR2899_i), EC 1.1.1.157, 1.1.1.211, 1.1.1.35
   H(+) + NADH(2-) + acetoacetyl-CoA(4-) <=> (S)-3-hydroxybutanoyl-CoA(4-) + NAD(+)  (intracellular)
   Genes: RPC_0735 or RPC_2226 or RPC_4878
   KEGG R01975

3. 2-oxoadipate dehydrogenase complex (MNXR103_i), EC 1.2.1.52, 1.2.4.2, 1.8.1.4, 2.3.1.61
   CoA + 2-oxoadipate(2-) + NAD(+) <=> NADH(2-) + CO(2) + glutaryl-CoA(5-)  (intracellular)
   Genes: RPC_0191
   KEGG R01933

4. Glutaryl-CoA:(acceptor) 2,3-oxidoreductase (decarboxylating) (MNXR58248_i), EC 1.3.8.6, 1.3.99.7
   CO(2) + crotonoyl-CoA(4-) + a reduced electron-transfer flavoprotein <=> Electron-transferring flavoprotein + glutaryl-CoA(5-)  (intracellular)
   Genes: RPC_1037 or RPC_4297
   KEGG R02488

5. L-tryptophan:oxygen 2-oxidoreductase (decarboxylating) (MNXR7538_i), EC 1.13.12.3
   dioxygen + L-tryptophan zwitterion <=> CO(2) + H2O + indole-3-acetamide  (intracellular)
   KEGG R00679

6. Indole-3-acetamide hydro-lyase (MNXR15529_i), EC 4.2.1.84
   indole-3-acetamide <=> indole-3-acetonitrile + H2O  (intracellular)
   Genes: RPC_2748 or RPC_2749 or MetaCyc_GH3E_2782_MONOMER or MetaCyc_GH3E_2783_MONOMER
   KEGG R04020

7. 3-Indoleacetonitrile aminohydrolase (MNXR3912_i), EC 3.5.5.1
   H(+) + indole-3-acetonitrile + 2 H2O <=> H(+) + NH4(+) + indole-3-acetate  (intracellular)
   Genes: MetaCyc_GH3E_525_MONOMER or MetaCyc_GH3E_3052_MONOMER
   KEGG R03093

8. Indole-3-acetaldehyde:NAD+ oxidoreductase (MNXR654_i), EC 1.2.1.3
   H2O + indole-3-acetaldehyde + NAD(+) <=> 2 H(+) + NADH(2-) + indole-3-acetate  (intracellular)
   Genes: RPC_1964 or RPC_3193 or MetaCyc_GH3E_1989_MONOMER
   KEGG R02678

9. Indole-3-acetamide amidohydrolase (MNXR55042_i), EC 3.5.1.4
   H2O + indole-3-acetamide <=> NH4(+) + indole-3-acetate  (intracellular)
   Genes: RPC_1671 or RPC_3666 or MetaCyc_GH3E_1227_MONOMER or MetaCyc_GH3E_1147_MONOMER or MetaCyc_GH3E_1694_MONOMER or MetaCyc_GH3E_1711_MONOMER or MetaCyc_GH3E_3718_MONOMER
   KEGG R03096

10. 5-Hydroxykynurenamine:oxygen oxidoreductase(deaminating)(flavin-containing) (MNXR280_i), EC 1.4.3.4
   H2O + 5-hydroxykynurenamine + dioxygen <=> NH4(+) + H2O + hydrogen peroxide + quinoline-4,6-diol  (intracellular)
   Genes: RPC_0038
   KEGG R04908

11. L-tryptophan indole-lyase (deaminating; pyruvate-forming) (MNXR5136_i), EC 4.1.99.1
   H2O + L-tryptophan zwitterion <=> NH4(+) + pyruvate + indole  (intracellular)
   Genes: RPC_2787 or MetaCyc_GH3E_2821_MONOMER
   KEGG R00673

12. 3-Hydroxykynurenamine:oxygen oxidoreductase(deaminating)(flavin-containing) (MNXR54910_i), EC 1.4.3.4
   dioxygen + 3-Hydroxykynurenamine <=> NH4(+) + hydrogen peroxide + quinoline-4,8-diol  (intracellular)
   Genes: RPC_0038
   KEGG R04907

13. 5-Hydroxytryptamine:oxygen oxidoreductase(deaminating)(flavin-containing) (MNXR276_i), EC 1.4.3.21, 1.4.3.22, 1.4.3.4
   H(+) + H2O + serotonin + dioxygen <=> H(+) + (5-hydroxyindol-3-yl)acetaldehyde + NH4(+) + hydrogen peroxide  (intracellular)
   Genes: RPC_0038
   KEGG R02908

14. 5-Hydroxyindoleacetaldehyde:NAD+ oxidoreductase (MNXR275_i), EC 1.2.1.3
   2 H(+) + NADH(2-) + (5-hydroxyindol-3-yl)acetate <=> (5-hydroxyindol-3-yl)acetaldehyde + H2O + NAD(+)  (intracellular)
   Genes: RPC_1964 or RPC_3193 or MetaCyc_GH3E_1989_MONOMER
   KEGG R04903

15. 5-hydroxyindoleacetaldehyde:oxygen oxidoreductase (MNXR274_i), EC 1.2.3.1
   H(+) + (5-hydroxyindol-3-yl)acetate + hydrogen peroxide <=> (5-hydroxyindol-3-yl)acetaldehyde + H2O + dioxygen  (intracellular)
   Genes: RPC_1964 or RPC_3193
   KEGG R04904

16. R02670 (MNXR46091_i), EC 1.11.1.21, 1.11.1.6
   2 H(+) + 2 hydrogen peroxide + 2 superoxide + Cinnavalininate <=> 2 3-hydroxyanthranilate + 4 dioxygen  (intracellular)
   Genes: RPC_3625 or RPC_0361
   KEGG R02670

17. Tryptamine:oxygen oxidoreductase(deaminating) (MNXR5148_i), EC 1.4.3.21, 1.4.3.22, 1.4.3.4
   H(+) + H2O + dioxygen + tryptaminium <=> H(+) + NH4(+) + hydrogen peroxide + indole-3-acetaldehyde  (intracellular)
   Genes: RPC_0038
   KEGG R02173

18. Acetyl-CoA:acetyl-CoA C-acetyltransferase (MNXR341_i), EC 2.3.1.16, 2.3.1.9
   CoA + acetoacetyl-CoA(4-) <=> 2 acetyl-CoA(4-)  (intracellular)
   Genes: RPC_0504 or RPC_0636 or RPC_0641 or RPC_0736 or RPC_0832 or RPC_1050 or RPC_2005 or RPC_2194 or RPC_2228 or RPC_3100
   KEGG R00238

19. R04293 (MNXR4558_i)
   H2O + quinolinate(2-) <=> cis,cis-2-amino-3-(3-oxoprop-1-enyl)but-2-enedioate  (intracellular)
   KEGG R04293